Alanine, aspartate and glutamate metabolism in Verrucosispora maris (strain AB-18-032)
Subsystem of Path2Models BMID000000140965, a genome-scale metabolic model of Verrucosispora maris (strain AB-18-032). It holds 30 reactions and 80 genes.
The model assigns no subsystems; reactions are grouped by the KEGG pathway of their KEGG reaction, so a group may be only a fragment of its pathway. Arrows are two-way because the pipeline did not curate directions.

1. 5-phosphoribosylamine:diphosphate phospho-alpha-D-ribosyltransferase (glutamate-amidating) (MNXR55597_i), EC 2.4.2.14
   H2O + L-glutamine zwitterion + 5-phosphoribosyl diphosphate ⇌ diphosphate(3-) + 5-phosphonato-D-ribosylaminium(1-) + L-glutamate  (intracellular)
   Genes: VAB18032_05370 or MetaCyc_GI1P_178_MONOMER

2. hydrogen-carbonate:L-glutamine amido-ligase (ADP-forming, carbamate-phosphorylating) (MNXR33037_i), EC 6.3.5.5
   H2O + 2 ATP + L-glutamine zwitterion + bicarbonate ⇌ 2 H(+) + carbamoyl phosphate(2-) + 2 ADP + L-glutamate + phosphate  (intracellular)
   Genes: VAB18032_14995 or VAB18032_15000 or MetaCyc_GI1P_43_MONOMER or MetaCyc_GI1P_872_MONOMER or MetaCyc_GI1P_1814_MONOMER or MetaCyc_GI1P_2112_MONOMER or MetaCyc_GI1P_2113_MONOMER or MetaCyc_GI1P_2717_MONOMER or MetaCyc_GI1P_3537_MONOMER or MetaCyc_GI1P_5703_MONOMER

3. carbamoyl-phosphate:L-aspartate carbamoyltransferase (MNXR856_i), EC 2.1.3.2
   H(+) + N-carbamoyl-L-aspartate(2-) + phosphate ⇌ carbamoyl phosphate(2-) + L-aspartate(1-)  (intracellular)
   Genes: VAB18032_14985 or MetaCyc_GI1P_2110_MONOMER

4. IMP:L-aspartate ligase (GDP-forming) (MNXR54990_i), EC 6.3.4.4
   H(+) + IMP(2-) + L-aspartate(1-) + GTP ⇌ 2 H(+) + GDP(2-) + N(6)-(1,2-dicarboxylatoethyl)-AMP(4-) + phosphate  (intracellular)
   Genes: VAB18032_05195 or VAB18032_05285 or MetaCyc_GI1P_143_MONOMER or MetaCyc_GI1P_161_MONOMER

5. N6-(1,2-dicarboxyethyl)AMP AMP-lyase (fumarate-forming) (MNXR514_i), EC 4.3.2.2
   AMP + fumarate(2-) ⇌ N(6)-(1,2-dicarboxylatoethyl)-AMP(4-)  (intracellular)
   Genes: VAB18032_05325 or MetaCyc_GI1P_2677_MONOMER or MetaCyc_GI1P_169_MONOMER

6. L-aspartate:L-glutamine amido-ligase (AMP-forming) (MNXR33036_i), EC 6.3.5.4
   H2O + ATP + L-glutamine zwitterion + L-aspartate(1-) ⇌ H(+) + diphosphate(3-) + AMP + L-asparagine zwitterion + L-glutamate  (intracellular)
   Genes: VAB18032_03650 or VAB18032_09320 or VAB18032_18085 or VAB18032_23640 or VAB18032_25715 or VAB18032_16595 or VAB18032_26551 or VAB18032_26556 or MetaCyc_GI1P_969_MONOMER or MetaCyc_GI1P_3832_MONOMER or MetaCyc_GI1P_4248_MONOMER or MetaCyc_GI1P_5843_MONOMER

7. L-Asparagine amidohydrolase (MNXR842_i), EC 3.5.1.1, 3.5.1.38, 3.5.5.4
   NH4(+) + L-aspartate(1-) ⇌ L-asparagine zwitterion + H2O  (intracellular)
   Genes: VAB18032_16595 or VAB18032_03650 or VAB18032_09320 or VAB18032_18085 or VAB18032_23640 or VAB18032_25715 or MetaCyc_GI1P_2428_MONOMER or MetaCyc_GI1P_5519_MONOMER

8. L-aspartate:ammonia ligase (AMP-forming) (MNXR844_i), EC 6.3.1.1, 6.3.5.4
   H(+) + diphosphate(3-) + AMP + L-asparagine zwitterion ⇌ NH4(+) + ATP + L-aspartate(1-)  (intracellular)
   Genes: VAB18032_03650 or VAB18032_09320 or VAB18032_16595 or VAB18032_18085 or VAB18032_23640 or VAB18032_25715 or MetaCyc_GI1P_969_MONOMER or MetaCyc_GI1P_3832_MONOMER or MetaCyc_GI1P_4248_MONOMER or MetaCyc_GI1P_5843_MONOMER

9. L-Aspartic acid:oxygen oxidoreductase (deaminating) (MNXR863_i), EC 1.4.3.15, 1.4.3.16, 1.4.3.2
   H2O + dioxygen + L-aspartate(1-) ⇌ NH4(+) + hydrogen peroxide + oxaloacetate  (intracellular)
   Genes: VAB18032_02710

10. L-Alanine:NAD+ oxidoreductase (deaminating) (MNXR621_i), EC 1.4.1.1
   H2O + L-alanine zwitterion + NAD(+) ⇌ H(+) + NADH(2-) + NH4(+) + pyruvate  (intracellular)
   Genes: VAB18032_15430 or MetaCyc_GI1P_2202_MONOMER

11. Succinate-semialdehyde:NAD+ oxidoreductase (MNXR4909_i), EC 1.2.1.16, 1.2.1.24
   2 H(+) + NADH(2-) + succinate(2-) ⇌ 4-oxobutanoate + H2O + NAD(+)  (intracellular)
   Genes: VAB18032_14135 or VAB18032_17425 or MetaCyc_GI1P_1028_MONOMER

12. L-glutamate:NAD+ oxidoreductase (transaminating) (MNXR31608_i), EC 1.4.1.14
   H(+) + NADH(2-) + 2-oxoglutarate + L-glutamine zwitterion ⇌ NAD(+) + 2 L-glutamate  (intracellular)
   Genes: VAB18032_26551 or VAB18032_26556 or VAB18032_17010 or VAB18032_22235 or VAB18032_29386 or VAB18032_03650 or VAB18032_09320 or VAB18032_18085 or VAB18032_23640 or VAB18032_25715 or MetaCyc_GI1P_4396_MONOMER

13. L-Glutamate:NADP+ oxidoreductase (transaminating) (MNXR31609_i), EC 1.4.1.13
   H(+) + 2-oxoglutarate + L-glutamine zwitterion + NADPH ⇌ NADP(+) + 2 L-glutamate  (intracellular)
   Genes: VAB18032_26551 or VAB18032_26556 or VAB18032_17010 or VAB18032_22235 or VAB18032_29386 or VAB18032_03650 or VAB18032_09320 or VAB18032_18085 or VAB18032_23640 or VAB18032_25715 or MetaCyc_GI1P_4396_MONOMER

14. L-glutamate:NAD+ oxidoreductase (deaminating) (MNXR32818_i), EC 1.4.1.2, 1.4.1.3, 1.4.1.4
   H2O + NAD(+) + L-glutamate ⇌ H(+) + NADH(2-) + NH4(+) + 2-oxoglutarate  (intracellular)
   Genes: VAB18032_29386 or VAB18032_22235 or VAB18032_17010 or VAB18032_26551 or VAB18032_26556 or MetaCyc_GI1P_4965_MONOMER

15. L-Glutamate:NADP+ oxidoreductase (deaminating) (MNXR33333_i), EC 1.4.1.13, 1.4.1.2, 1.4.1.3, 1.4.1.4
   H2O + NADP(+) + L-glutamate ⇌ H(+) + NH4(+) + 2-oxoglutarate + NADPH  (intracellular)
   Genes: VAB18032_22235 or VAB18032_17010 or VAB18032_26551 or VAB18032_26556 or VAB18032_29386 or MetaCyc_GI1P_4396_MONOMER or MetaCyc_GI1P_2511_MONOMER or MetaCyc_GI1P_3553_MONOMER

16. 4-aminobutanoate:2-oxoglutarate aminotransferase (MNXR30569_i), EC 2.6.1.19
   4-oxobutanoate + L-glutamate ⇌ 4-aminobutanoate + 2-oxoglutarate  (intracellular)
   Genes: VAB18032_09610 or VAB18032_25470 or MetaCyc_GI1P_1027_MONOMER

17. 4-aminobutyrate transaminase (pyruvate dependent) (MNXR22781_i), EC 2.6.1.-, 2.6.1.96
   4-oxobutanoate + L-alanine zwitterion ⇌ 4-aminobutanoate + pyruvate  (intracellular)
   Genes: VAB18032_09610 or VAB18032_25470

18. L-glutamate 1-carboxy-lyase (4-aminobutanoate-forming) (MNXR31600_i), EC 4.1.1.15, 4.1.1.19
   H(+) + L-glutamate ⇌ CO(2) + 4-aminobutanoate  (intracellular)
   Genes: MetaCyc_GI1P_5653_MONOMER

19. Carbon-dioxide:ammonia ligase (ADP-forming,carbamate-phosphorylating) (MNXR6370_i), EC 6.3.4.16
   3 H(+) + carbamoyl phosphate(2-) + 2 ADP + phosphate ⇌ CO(2) + NH4(+) + H2O + 2 ATP  (intracellular)
   Genes: MetaCyc_GI1P_1814_MONOMER or MetaCyc_GI1P_2112_MONOMER or MetaCyc_GI1P_2113_MONOMER or MetaCyc_GI1P_3537_MONOMER or MetaCyc_GI1P_5703_MONOMER

20. L-Glutamate:ammonia ligase (ADP-forming) (MNXR32767_i), EC 6.3.1.2
   H(+) + L-glutamine zwitterion + ADP + phosphate ⇌ NH4(+) + ATP + L-glutamate  (intracellular)
   Genes: VAB18032_11875 or VAB18032_27461 or VAB18032_27521 or MetaCyc_GI1P_1484_MONOMER or MetaCyc_GI1P_4573_MONOMER or MetaCyc_GI1P_4585_MONOMER

21. (S)-1-pyrroline-5-carboxylate:NAD+ oxidoreductase (MNXR32068_i), EC 1.5.1.-, 1.5.1.12
   2 H2O + (S)-1-pyrroline-5-carboxylate + NAD(+) ⇌ H(+) + NADH(2-) + L-glutamate  (intracellular)
   Genes: VAB18032_03305 or VAB18032_09785

22. (S)-1-pyrroline-5-carboxylate:NADP+ oxidoreductase (MNXR32829_i), EC 1.5.1.12
   2 H2O + (S)-1-pyrroline-5-carboxylate + NADP(+) ⇌ H(+) + NADPH + L-glutamate  (intracellular)
   Genes: VAB18032_03305 or VAB18032_09785 or MetaCyc_GI1P_1062_MONOMER or MetaCyc_GI1P_5772_MONOMER

23. L-glutamine:D-fructose-6-phosphate isomerase (deaminating) (MNXR37162_i), EC 2.6.1.16
   L-glutamine zwitterion + beta-D-fructofuranose 6-phosphate(2-) ⇌ 2-ammonio-2-deoxy-D-glucopyranose 6-phosphate(1-) + L-glutamate  (intracellular)
   Genes: VAB18032_00815 or VAB18032_30066 or VAB18032_19140 or MetaCyc_GI1P_5102_MONOMER or MetaCyc_GI1P_5267_MONOMER

24. L-Glutamine amidohydrolase (MNXR32746_i), EC 1.4.1.13, 1.4.7.1, 3.5.1.2, 3.5.1.38, 4.3.3.6, 6.3.5.4, 6.3.5.5
   H2O + L-glutamine zwitterion ⇌ NH4(+) + L-glutamate  (intracellular)
   Genes: VAB18032_11875 or VAB18032_27461 or VAB18032_27521 or MetaCyc_GI1P_43_MONOMER or MetaCyc_GI1P_872_MONOMER or MetaCyc_GI1P_969_MONOMER or MetaCyc_GI1P_1814_MONOMER or MetaCyc_GI1P_2021_MONOMER or MetaCyc_GI1P_2112_MONOMER or MetaCyc_GI1P_2113_MONOMER or MetaCyc_GI1P_2428_MONOMER or MetaCyc_GI1P_2717_MONOMER or MetaCyc_GI1P_3323_MONOMER or MetaCyc_GI1P_3537_MONOMER or MetaCyc_GI1P_3832_MONOMER or MetaCyc_GI1P_4090_MONOMER or MetaCyc_GI1P_4248_MONOMER or MetaCyc_GI1P_4396_MONOMER or MetaCyc_GI1P_5703_MONOMER or MetaCyc_GI1P_5843_MONOMER

25. L-Alanine:2-oxoglutarate aminotransferase (MNXR32635_i), EC 2.6.1.2
   pyruvate + L-glutamate ⇌ 2-oxoglutarate + L-alanine zwitterion  (intracellular)
   Genes: VAB18032_15430

26. L-Alanine:glyoxylate aminotransferase (MNXR574_i), EC 2.6.1.44
   pyruvate + glycine ⇌ L-alanine zwitterion + glyoxylate  (intracellular)
   Genes: VAB18032_15430

27. L-alanine:oxaloacetate aminotransferase (MNXR14595_i), EC 2.6.1.12
   pyruvate + L-aspartate(1-) ⇌ L-alanine zwitterion + oxaloacetate  (intracellular)
   Genes: VAB18032_15430

28. Succinate-semialdehyde:NADP+ oxidoreductase (MNXR4910_i), EC 1.2.1.16, 1.2.1.79
   2 H(+) + succinate(2-) + NADPH ⇌ 4-oxobutanoate + H2O + NADP(+)  (intracellular)
   Genes: VAB18032_14135 or VAB18032_17425 or MetaCyc_GI1P_1940_MONOMER or MetaCyc_GI1P_2592_MONOMER

29. L-Citrulline:L-aspartate ligase (AMP-forming) (MNXR783_i), EC 6.3.4.5
   H(+) + diphosphate(3-) + AMP + (N(omega)-L-arginino)succinate(1-) ⇌ L-citrulline zwitterion + ATP + L-aspartate(1-)  (intracellular)
   Genes: VAB18032_14215 or VAB18032_23270 or MetaCyc_GI1P_1956_MONOMER or MetaCyc_GI1P_3758_MONOMER

30. 2-(Nomega-L-arginino)succinate arginine-lyase (fumarate-forming) (MNXR782_i), EC 4.3.2.1
   L-argininium(1+) + fumarate(2-) ⇌ (N(omega)-L-arginino)succinate(1-)  (intracellular)
   Genes: VAB18032_09130 or VAB18032_15250 or VAB18032_22190 or MetaCyc_GI1P_2163_MONOMER

Genes: VAB18032_05370, MetaCyc_GI1P_178_MONOMER, VAB18032_05325, MetaCyc_GI1P_2677_MONOMER, MetaCyc_GI1P_169_MONOMER, VAB18032_05195, VAB18032_05285, MetaCyc_GI1P_143_MONOMER, MetaCyc_GI1P_161_MONOMER, VAB18032_14995, VAB18032_15000, MetaCyc_GI1P_43_MONOMER, MetaCyc_GI1P_872_MONOMER, MetaCyc_GI1P_1814_MONOMER, MetaCyc_GI1P_2112_MONOMER, MetaCyc_GI1P_2113_MONOMER, MetaCyc_GI1P_2717_MONOMER, MetaCyc_GI1P_3537_MONOMER, MetaCyc_GI1P_5703_MONOMER, VAB18032_14985, MetaCyc_GI1P_2110_MONOMER, VAB18032_03650, VAB18032_09320, VAB18032_18085, VAB18032_23640, VAB18032_25715, VAB18032_16595, VAB18032_26551, VAB18032_26556, MetaCyc_GI1P_969_MONOMER, MetaCyc_GI1P_3832_MONOMER, MetaCyc_GI1P_4248_MONOMER, MetaCyc_GI1P_5843_MONOMER, MetaCyc_GI1P_2428_MONOMER, MetaCyc_GI1P_5519_MONOMER, VAB18032_02710, VAB18032_14215, VAB18032_23270, MetaCyc_GI1P_1956_MONOMER, MetaCyc_GI1P_3758_MONOMER, VAB18032_09130, VAB18032_15250, VAB18032_22190, MetaCyc_GI1P_2163_MONOMER, VAB18032_15430, MetaCyc_GI1P_2202_MONOMER, VAB18032_14135, VAB18032_17425, MetaCyc_GI1P_1028_MONOMER, MetaCyc_GI1P_1940_MONOMER, MetaCyc_GI1P_2592_MONOMER, VAB18032_17010, VAB18032_22235, VAB18032_29386, MetaCyc_GI1P_4396_MONOMER, MetaCyc_GI1P_4965_MONOMER, MetaCyc_GI1P_2511_MONOMER, MetaCyc_GI1P_3553_MONOMER, VAB18032_09610, VAB18032_25470, MetaCyc_GI1P_1027_MONOMER, VAB18032_11875, VAB18032_27461, VAB18032_27521, MetaCyc_GI1P_1484_MONOMER, MetaCyc_GI1P_4573_MONOMER, MetaCyc_GI1P_4585_MONOMER, VAB18032_03305, VAB18032_09785, MetaCyc_GI1P_1062_MONOMER, MetaCyc_GI1P_5772_MONOMER, VAB18032_00815, VAB18032_30066, VAB18032_19140, MetaCyc_GI1P_5102_MONOMER, MetaCyc_GI1P_5267_MONOMER, MetaCyc_GI1P_2021_MONOMER, MetaCyc_GI1P_3323_MONOMER, MetaCyc_GI1P_4090_MONOMER, MetaCyc_GI1P_5653_MONOMER